Path2Models BMID000000140809: Alanine, aspartate and glutamate metabolism
Organism: Rickettsia prowazekii str. RpGvF24
8 reactions and 3 genes.
The model assigns no subsystems; reactions are grouped by the KEGG pathway of their KEGG reaction, so a group may be only a fragment of its pathway. Arrows are two-way because the pipeline did not curate directions.

1. L-Glutamate:ammonia ligase (ADP-forming), EC 6.3.1.2
   H(+) + L-glutamine zwitterion + ADP + phosphate ⇌ NH4(+) + ATP + L-glutamate  (intracellular)
   Genes: MA7_02385
   KEGG R00253

2. L-Aspartate:2-oxoglutarate aminotransferase, EC 2.6.1.1
   oxaloacetate + L-glutamate ⇌ 2-oxoglutarate + L-aspartate(1-)  (intracellular)
   Genes: MA7_00435
   KEGG R00355

3. L-glutamate:NAD+ oxidoreductase (deaminating), EC 1.4.1.2, 1.4.1.3, 1.4.1.4
   H2O + NAD(+) + L-glutamate ⇌ H(+) + NADH(2-) + NH4(+) + 2-oxoglutarate  (intracellular)
   Genes: MA7_03670 or MA7_00435
   KEGG R00243

4. L-glutamate:NAD+ oxidoreductase (transaminating), EC 1.4.1.14
   H(+) + NADH(2-) + 2-oxoglutarate + L-glutamine zwitterion ⇌ NAD(+) + 2 L-glutamate  (intracellular)
   Genes: MA7_00435 or MA7_03670
   KEGG R00093

5. L-Glutamine amidohydrolase, EC 1.4.1.13, 1.4.7.1, 3.5.1.2, 3.5.1.38, 4.3.3.6, 6.3.5.4, 6.3.5.5
   H2O + L-glutamine zwitterion ⇌ NH4(+) + L-glutamate  (intracellular)
   Genes: MA7_02385
   KEGG R00256

6. L-Glutamate:NADP+ oxidoreductase (transaminating), EC 1.4.1.13
   H(+) + 2-oxoglutarate + L-glutamine zwitterion + NADPH ⇌ NADP(+) + 2 L-glutamate  (intracellular)
   Genes: MA7_00435 or MA7_03670
   KEGG R00114

7. L-Glutamate:NADP+ oxidoreductase (deaminating), EC 1.4.1.13, 1.4.1.2, 1.4.1.3, 1.4.1.4
   H2O + NADP(+) + L-glutamate ⇌ H(+) + NH4(+) + 2-oxoglutarate + NADPH  (intracellular)
   Genes: MA7_00435 or MA7_03670
   KEGG R00248

8. L-Alanine:2-oxoglutarate aminotransferase, EC 2.6.1.2
   pyruvate + L-glutamate ⇌ 2-oxoglutarate + L-alanine zwitterion  (intracellular)
   Genes: MA7_00435
   KEGG R00258